Pathway: Biotin metabolism - Pseudoalteromonas sp. CF6-2
KEGG pathway pscf00780
Organism: Pseudoalteromonas sp. CF6-2 (Prokaryotes > Bacteria > other Gammaproteobacteria > Pseudoalteromonas)
Derived from the reference map by orthology, which does not show that the pathway is active here.
Only part of this genome's gene assignments is listed here.
Class: Metabolism > Metabolism of cofactors and vitamins

Biotin biosynthesis, pimeloyl-ACP/CoA => biotin (module M00123, complete in this genome):
1) Pimeloyl-[acyl-carrier protein] => 8-Amino-7-oxononanoate. Reaction R10124.
2) New starting compound: Pimeloyl-CoA => 8-Amino-7-oxononanoate. Reaction R03210.
3) 8-Amino-7-oxononanoate => 7,8-Diaminononanoate. S-Adenosyl-L-methionine + 8-Amino-7-oxononanoate <=> S-Adenosyl-4-methylthio-2-oxobutanoate + 7,8-Diaminononanoate (R03231, EC 2.6.1.62). Catalysed by adenosylmethionine---8-amino-7-oxononanoate aminotransferase: bioA (L3Q70_08590).
4) 7,8-Diaminononanoate => Dethiobiotin. ATP + 7,8-Diaminononanoate + CO2 <=> ADP + Orthophosphate + Dethiobiotin (R03182, EC 6.3.3.3). Catalysed by dethiobiotin synthetase: bioD (L3Q70_08570).
5) Dethiobiotin => Biotin. Dethiobiotin + Sulfur donor + 2 S-Adenosyl-L-methionine + 2 e- + 2 H+ <=> Biotin + 2 L-Methionine + 2 5'-Deoxyadenosine (R01078, EC 2.8.1.6). Catalysed by biotin synthase: bioB (L3Q70_08585).

Further reactions:
* Malonyl-[acyl-carrier protein] => Malonyl-[acp] methyl ester. S-Adenosyl-L-methionine + Malonyl-[acyl-carrier protein] <=> S-Adenosyl-L-homocysteine + Malonyl-[acp] methyl ester (R09543, EC 2.1.1.197). Catalysed by malonyl-CoA O-methyltransferase: L3Q70_08575.
* 3-Ketoglutaryl-[acp] methyl ester => 3-Hydroxyglutaryl-[acp] methyl ester. 3-Ketoglutaryl-[acp] methyl ester + NADPH + H+ <=> 3-Hydroxyglutaryl-[acp] methyl ester + NADP+ (R10116, EC 1.1.1.100). Catalysed by 3-oxoacyl-[acyl-carrier protein] reductase: fabG (L3Q70_09250).
* 3-Ketopimeloyl-[acp] methyl ester => 3-Hydroxypimeloyl-[acp] methyl ester. 3-Ketopimeloyl-[acp] methyl ester + NADPH + H+ <=> 3-Hydroxypimeloyl-[acp] methyl ester + NADP+ (R10120, EC 1.1.1.100). Catalysed by 3-oxoacyl-[acyl-carrier protein] reductase: fabG.
* Pimeloyl-[acyl-carrier protein] methyl ester => Pimeloyl-[acyl-carrier protein]. Pimeloyl-[acyl-carrier protein] methyl ester + H2O <=> Pimeloyl-[acyl-carrier protein] + Methanol (R09725, EC 3.1.1.85). Catalysed by pimeloyl-[acyl-carrier protein] methyl ester esterase: bioH (L3Q70_15565).
* 8-Amino-7-(carboxyamino)nonanoate => Dethiobiotin. 8-Amino-7-(carboxyamino)nonanoate + ATP <=> Dethiobiotin + ADP + Orthophosphate (R12934, EC 6.3.3.3). Catalysed by dethiobiotin synthetase: bioD.
* Biotin => Biotinyl-5'-AMP. ATP + Biotin <=> Diphosphate + Biotinyl-5'-AMP (R01074, EC 6.3.4.15). Catalysed by BirA family transcriptional regulator, biotin operon repressor / biotin---[acetyl-CoA-carboxylase] ligase: birA (L3Q70_15905).
* Biotinyl-5'-AMP => Holo-[carboxylase]. Biotinyl-5'-AMP + Apo-[carboxylase] <=> AMP + Holo-[carboxylase] (R05145, EC 6.3.4.15). Catalysed by BirA family transcriptional regulator, biotin operon repressor / biotin---[acetyl-CoA-carboxylase] ligase: birA.

Modules complete in this genome:
* Biotin biosynthesis, pimeloyl-ACP/CoA => biotin (M00123)
